A KEGG organism pathway
Organism: Chlamydia trachomatis L2/25667R (Prokaryotes > Bacteria > Chlamydiota > Chlamydia)
The steps and any description are KEGG's general ones. This genome's genes are matched to them by orthology.
Only part of this genome's gene assignments is listed here.

Reactions
Succinate + Quinone => Fumarate + Hydroquinone. Quinone + Succinate <=> Hydroquinone + Fumarate (R02164, EC 1.3.5.1). Catalysed by succinate dehydrogenase flavoprotein subunit: L225667R_00622; succinate dehydrogenase iron-sulfur subunit: L225667R_00621.

Other genes on the map
L225667R_00014: cytochrome bd-II oxidase subunit 1 [K00425; EC 7.1.1.7]
L225667R_00015: cytochrome bd-II oxidase subunit 2 [K00426; EC 7.1.1.7]
L225667R_00822: inorganic pyrophosphatase [K01507; EC 3.6.1.1]
L225667R_00314: V-type ATP synthase subunit A [K02117; EC 7.1.2.2, 7.2.2.1]
L225667R_00313: V-type ATP synthase subunit B [K02118]
L225667R_00311: V-type ATP synthase subunit I [K02123]
L225667R_00310: V-type ATP synthase subunit K [K02124]

This pathway is Oxidative phosphorylation - Chlamydia trachomatis L2/25667R.
KEGG pathway ctrr00190
Class: Metabolism > Energy metabolism
